1440772.3 (emmamglass/Bacterial_Pathogens_GENRE_Database): Nitrogen metabolism
Organism: Streptococcus pyogenes STAB901
3 reactions and 10 genes.
The model file names no subsystems; reactions are grouped by the subsystem or pathway that their identifiers have in BiGG, VMH, KEGG or MetaCyc, so a group may be only a fragment of its pathway.
Identifiers like abut:Ami103574_14870 are KEGG genes, often of other species, which seem to stand in for this genome's matching genes.

1. ethylnitronate:oxygen 2-oxidoreductase (nitrite-forming) (rxn14250_c), EC 1.13.12.16
   Ethylnitronate + O2 + H+ + FMNH2 <-> Acetaldehyde + Nitrite + H2O + FMN  (cytosol)
   Genes: abut:Ami103574_14870 or amij:EQM06_11510

2. ATP:carbamate phosphotransferase (rxn01016_c), EC 2.7.2.2
   Carbamate + ATP <-> ADP + Carbamoylphosphate  (cytosol)
   Genes: ctc:CTC_01706 or spb:M28_Spy0624 or spy:SPy_0833 or haxi:HAALTHF_04080n or spy:SPy_1541 or spf:SpyM51164

3. Nitrous-Oxide:Ferricytochrome-C Oxidoreductase (rxn05801_c), EC 1.7.2.5
   2 NO + AH2 <-> Nitrous oxide + H2O + A  (cytosol)
   Genes: scv:A4G25_02215 or tam:Theam_1825

Genes: abut:Ami103574_14870, amij:EQM06_11510, ctc:CTC_01706, spb:M28_Spy0624, spy:SPy_0833, haxi:HAALTHF_04080n, spy:SPy_1541, spf:SpyM51164, scv:A4G25_02215, tam:Theam_1825